A KEGG organism pathway
Organism: Vibrio sp. BS-M-Sm-2
Derived from the reference map by orthology, which does not show that the pathway is active here.
Only part of this genome's gene assignments is listed here.

## Reactions
- 1D-myo-Inositol 3-phosphate => myo-Inositol. 1D-myo-Inositol 3-phosphate + H2O <=> myo-Inositol + Orthophosphate (R01187, EC 3.1.3.25). Catalysed by myo-inositol-1(or 4)-monophosphatase: suhB (ACJ3Y0_05560).
- Inositol 1-phosphate => myo-Inositol. Inositol 1-phosphate + H2O <=> myo-Inositol + Orthophosphate (R01185, EC 3.1.3.25). Catalysed by myo-inositol-1(or 4)-monophosphatase: suhB.
- Glycerone phosphate => D-Glyceraldehyde 3-phosphate. D-Glyceraldehyde 3-phosphate <=> Glycerone phosphate (R01015, EC 5.3.1.1). Catalysed by triosephosphate isomerase (TIM): tpiA (ACJ3Y0_09850).
- myo-Inositol 4-phosphate => myo-Inositol. myo-Inositol 4-phosphate + H2O <=> myo-Inositol + Orthophosphate (R01186, EC 3.1.3.25). Catalysed by myo-inositol-1(or 4)-monophosphatase: suhB.

The pathway described above: Inositol phosphate metabolism - Vibrio sp. BS-M-Sm-2
KEGG pathway vibr00562
Class: Metabolism > Carbohydrate metabolism
